Phenylalanine metabolism in an organism or community that the file does not name
Subsystem of CC4414_CarveMe_Model (pramotec/GSMN_chlamy), a genome-scale metabolic model of an organism or community that the file does not name. It holds 3 reactions and 7 genes.
The model file names no subsystems; reactions are grouped by the subsystem or pathway that their identifiers have in BiGG, VMH, KEGG or MetaCyc, so a group may be only a fragment of its pathway.

- H+ + L-Phenylalanine -> CO2 + Phenethylamine in the cytosol. L-Phenylalanine carboxy-lyase (EC 4.1.1.28, 4.1.1.53), encoded by g17923_t1.
- H2O + O2 + Phenethylamine -> Hydrogen peroxide + Ammonium + Phenylacetaldehyde in the cytosol. Phenethylamine oxidase (EC 1.4.3.21, 1.4.3.22, 1.4.3.4, 1.4.3.6), encoded by g16583_t1 or g19_t1 or g5195_t1 or g5445_t1.
- O2 + Phenylpyruvate -> 2-Hydroxyphenylacetate + CO2 in the cytosol. Phenylpyruvate:oxygen oxidoreductase (hydroxylating,decarboxylating) (EC 1.13.11.27), encoded by g19458_t1 or g3034_t1.

Genes: g16583_t1, g19_t1, g5195_t1, g5445_t1, g17923_t1, g19458_t1, g3034_t1